37330.24 (emmamglass/ProbioticsAndWomensHealth): Chlorocyclohexane and chlorobenzene degradation
Organism: Nocardia nova
15 reactions and 32 genes.
The model file names no subsystems; reactions are grouped by the subsystem or pathway that their identifiers have in BiGG, VMH, KEGG or MetaCyc, so a group may be only a fragment of its pathway.
Gene identifiers with a prefix, such as ntp:CRH09_22290, appear to be sequence matches in KEGG and can belong to other species.

1. Chloroacetic acid halidohydrolase (rxn03599_c), EC 3.8.1.2, 3.8.1.3
   Chloroacetic acid + H2O <=> Cl- + Glycolate + H+  (cytosol)
   Genes: ntp:CRH09_22290 or mff:MFFC18_14860 or mau:Micau_3067 or cet:B8281_13335 or buz:AYM40_28335 or scx:AS200_41655

2. LINB2-RXN (rxn20041_c), EC 3.8.1.5
   2,4,5-Trichloro-2,5-cyclohexadiene-1-ol + H2O <=> 2,5-Dichloro-2,5-cyclohexadiene-1,4-diol + H+ + Cl-  (cytosol)
   Genes: snr:SNOUR_37320 or mye:AB431_04420 or pact:CA264_05120 or myo:OEM_03240 or mdu:MDUV_21770 or nno:NONO_c72790

3. 1,3,4,6-Tetrachloro-1,4-cyclohexadiene chlorohydrolase (rxn20040_c), EC 3.8.1.5
   1,3,4,6-Tetrachloro-1,4-cyclohexadiene + H2O <=> H+ + Cl- + 2,4,5-Trichloro-2,5-cyclohexadiene-1-ol  (cytosol)
   Genes: snr:SNOUR_37320 or mye:AB431_04420 or pact:CA264_05120 or myo:OEM_03240 or mdu:MDUV_21770 or nno:NONO_c72790

4. beta-hexachlorocyclohexane halidohydrolase (rxn07484_c), EC 3.8.1.5
   beta-BHC + H2O <=> beta-2,3,4,5,6-Pentachlorocyclohexanol + H+ + Cl-  (cytosol)
   Genes: snr:SNOUR_37320 or mye:AB431_04420 or pact:CA264_05120 or myo:OEM_03240 or mdu:MDUV_21770 or nno:NONO_c72790

5. beta-2,3,4,5,6-Pentachlorocyclohexanol halidohydrolase (rxn07485_c), EC 3.8.1.5
   H2O + beta-2,3,4,5,6-Pentachlorocyclohexanol <=> beta-2,3,5,6-Tetrachloro-1,4-cyclohexanediol + H+ + Cl-  (cytosol)
   Genes: snr:SNOUR_37320 or mye:AB431_04420 or pact:CA264_05120 or myo:OEM_03240 or mdu:MDUV_21770 or nno:NONO_c72790

6. Pentachlorophenol,Nadph:Oxygen Oxidoreductase (Hydroxylating, Dechloronating) (rxn06545_c), EC 1.14.13.50
   PCP + 2 NADPH + O2 + H+ <=> Tetrachlorohydroquinone + H2O + 2 NADP + Cl-  (cytosol)
   Genes: sch:Sphch_3461

7. 4-carboxymethylenebut-2-en-4-olide lactonohydrolase (rxn38509_c), EC 3.1.1.45
   trans-4-Carboxymethylenebut-2-en-4-olide + H2O <=> Maleylacetate + H+  (cytosol)
   Genes: llu:AKJ09_01258 or nah:F5544_16745 or slk:SLUN_02130 or iod:EJO50_03545 or srj:SRO_0439 or nno:NONO_c01900 or stri:C7M71_003025 or kbs:EPA93_10170 or dpg:DESPIGER_0862 or thc:TCCBUS3UF1_17280 or tpx:Turpa_0281 or noe:CLI64_14880 or nsr:NS506_07712 or nno:NONO_c12770

8. 4-Carboxymethylenebut-2-en-4-olide lactonohydrolase (rxn38059_c), EC 3.1.1.45
   4-Carboxymethylenebut-2-en-4-olide + H2O <=> H+ + Maleylacetate  (cytosol)
   Genes: llu:AKJ09_01258 or nah:F5544_16745 or slk:SLUN_02130 or iod:EJO50_03545 or srj:SRO_0439 or nno:NONO_c01900 or stri:C7M71_003025 or kbs:EPA93_10170 or dpg:DESPIGER_0862 or thc:TCCBUS3UF1_17280 or tpx:Turpa_0281 or noe:CLI64_14880 or nsr:NS506_07712 or nno:NONO_c12770

9. 4-carboxymethylenebut-2-en-4-olide lactonohydrolase (rxn04650_c), EC 3.1.1.45
   2,5-Dichloro-carboxymethylenebut-2-en-4-olide + H2O => 2,5-Dichloro-4-oxohex-2-enedioate + H+  (cytosol)
   Genes: llu:AKJ09_01258 or nah:F5544_16745 or slk:SLUN_02130 or iod:EJO50_03545 or srj:SRO_0439 or nno:NONO_c01900 or stri:C7M71_003025 or kbs:EPA93_10170 or dpg:DESPIGER_0862 or thc:TCCBUS3UF1_17280 or tpx:Turpa_0281 or noe:CLI64_14880 or nsr:NS506_07712 or nno:NONO_c12770

10. 2,3,5-trichlorodienelactone lactonohydrolase (rxn15998_c), EC 3.1.1.45
   2,3,5-Trichlorodienelactone + H2O => 2,3,5-Trichloromaleylacetate + H+  (cytosol)
   Genes: llu:AKJ09_01258 or nah:F5544_16745 or slk:SLUN_02130 or iod:EJO50_03545 or srj:SRO_0439 or nno:NONO_c01900 or stri:C7M71_003025 or kbs:EPA93_10170 or dpg:DESPIGER_0862 or thc:TCCBUS3UF1_17280 or tpx:Turpa_0281 or noe:CLI64_14880 or nsr:NS506_07712 or nno:NONO_c12770

11. Protoanemonin lactonohydrolase (rxn03800_c), EC 3.1.1.45
   Protoanemonin + H2O <=> cis-Acetylacrylate + H+  (cytosol)
   Genes: llu:AKJ09_01258 or nah:F5544_16745 or slk:SLUN_02130 or iod:EJO50_03545 or srj:SRO_0439 or nno:NONO_c01900 or stri:C7M71_003025 or kbs:EPA93_10170 or dpg:DESPIGER_0862 or thc:TCCBUS3UF1_17280 or tpx:Turpa_0281 or noe:CLI64_14880 or nsr:NS506_07712 or nno:NONO_c12770

12. rxn03706 (rxn03706_c), EC 1.13.11.2
   4-Chlorocatechol + O2 => 5-Chloro-2-hydroxymuconic semialdehyde + H+  (cytosol)
   Genes: svc:STVA_42970 or nno:NONO_c44050

13. 3-chlorocatechol:oxygen 1,2-oxidoreductase (decyclizing) (rxn07618_c), EC 1.13.11.39
   3-Chlorocatechol + O2 => 3-Chloro-2-hydroxymuconic semialdehyde + H+  (cytosol)
   Genes: bxe:Bxe_C1191

14. rxn06912 (rxn06912_c), EC 1.14.11.-
   2,4-D + O2 + 2-Oxoglutarate => 2,4-Dichlorophenol + CO2 + Succinate + Glyoxalate  (cytosol)
   Genes: svc:STVA_09950 or shum:STHU_13540

15. rxn03786 (rxn03786_c), EC 1.14.11.-
   2 4-CPA + O2 => 2 p-Chlorophenol + 2 Glyoxalate  (cytosol)
   Genes: svc:STVA_09950 or shum:STHU_13540